Pathway: Valine, leucine and isoleucine degradation - Listeria monocytogenes M7 (serotype 4a)
KEGG pathway lmq00280
Organism: Listeria monocytogenes M7 (serotype 4a) (Prokaryotes > Bacteria > Bacilli > Listeria)
Genes are placed on KEGG's reference pathway by orthology. The organism may not use every step.
Class: Metabolism > Amino acid metabolism

## Reactions
L-Leucine <=> 4-Methyl-2-oxopentanoate. L-Leucine + 2-Oxoglutarate <=> 4-Methyl-2-oxopentanoate + L-Glutamate (R01090, EC 2.6.1.42). Catalysed by branched-chain amino acid aminotransferase: ilvE (LMM7_1015).
4-Methyl-2-oxopentanoate + Thiamin diphosphate => 3-Methyl-1-hydroxybutyl-ThPP. 4-Methyl-2-oxopentanoate + Thiamin diphosphate <=> 3-Methyl-1-hydroxybutyl-ThPP + CO2 (R07601, EC 1.2.4.4). Catalysed by 2-oxoisovalerate dehydrogenase E1 component subunit alpha: bkdA1 (LMM7_1457); 2-oxoisovalerate dehydrogenase E1 component subunit beta: bkdA2 (LMM7_1458).
3-Methyl-1-hydroxybutyl-ThPP + Enzyme N6-(lipoyl)lysine <=> [Dihydrolipoyllysine-residue (2-methylpropanoyl)transferase] S-(3-methylbutanoyl)dihydrolipoyllysine + Thiamin diphosphate (R07602, EC 1.2.4.4). Catalysed by 2-oxoisovalerate dehydrogenase E1 component subunit alpha: bkdA1; 2-oxoisovalerate dehydrogenase E1 component subunit beta: bkdA2.
[Dihydrolipoyllysine-residue (2-methylpropanoyl)transferase] S-(3-methylbutanoyl)dihydrolipoyllysine => 3-Methylbutanoyl-CoA + Enzyme N6-(dihydrolipoyl)lysine. 3-Methylbutanoyl-CoA + Enzyme N6-(dihydrolipoyl)lysine <=> CoA + [Dihydrolipoyllysine-residue (2-methylpropanoyl)transferase] S-(3-methylbutanoyl)dihydrolipoyllysine (R04097, EC 2.3.1.168). Catalysed by 2-oxoisovalerate dehydrogenase E2 component (dihydrolipoyl transacylase): bkdB (LMM7_1459).
Enzyme N6-(dihydrolipoyl)lysine => Enzyme N6-(lipoyl)lysine. Enzyme N6-(dihydrolipoyl)lysine + NAD+ <=> Enzyme N6-(lipoyl)lysine + NADH + H+ (R07618, EC 1.8.1.4). Catalysed by dihydrolipoyl dehydrogenase: pdhD (LMM7_1085), lpd (LMM7_1456).
3-Methyl-2-oxobutanoic acid + Thiamin diphosphate => 2-Methyl-1-hydroxypropyl-ThPP. 3-Methyl-2-oxobutanoic acid + Thiamin diphosphate <=> 2-Methyl-1-hydroxypropyl-ThPP + CO2 (R07599, EC 1.2.4.4). Catalysed by 2-oxoisovalerate dehydrogenase E1 component subunit alpha: bkdA1; 2-oxoisovalerate dehydrogenase E1 component subunit beta: bkdA2.
2-Methyl-1-hydroxypropyl-ThPP + Enzyme N6-(lipoyl)lysine <=> [Dihydrolipoyllysine-residue (2-methylpropanoyl)transferase] S-(2-methylpropanoyl)dihydrolipoyllysine + Thiamin diphosphate (R07600, EC 1.2.4.4). Catalysed by 2-oxoisovalerate dehydrogenase E1 component subunit alpha: bkdA1; 2-oxoisovalerate dehydrogenase E1 component subunit beta: bkdA2.
(S)-3-Methyl-2-oxopentanoic acid + Thiamin diphosphate => 2-Methyl-1-hydroxybutyl-ThPP. (S)-3-Methyl-2-oxopentanoic acid + Thiamin diphosphate <=> 2-Methyl-1-hydroxybutyl-ThPP + CO2 (R07603, EC 1.2.4.4). Catalysed by 2-oxoisovalerate dehydrogenase E1 component subunit alpha: bkdA1; 2-oxoisovalerate dehydrogenase E1 component subunit beta: bkdA2.
Enzyme N6-(lipoyl)lysine + 2-Methyl-1-hydroxybutyl-ThPP => [Dihydrolipoyllysine-residue (2-methylpropanoyl)transferase] S-(2-methylbutanoyl)dihydrolipoyllysine + Thiamin diphosphate. 2-Methyl-1-hydroxybutyl-ThPP + Enzyme N6-(lipoyl)lysine <=> [Dihydrolipoyllysine-residue (2-methylpropanoyl)transferase] S-(2-methylbutanoyl)dihydrolipoyllysine + Thiamin diphosphate (R07604, EC 1.2.4.4). Catalysed by 2-oxoisovalerate dehydrogenase E1 component subunit alpha: bkdA1; 2-oxoisovalerate dehydrogenase E1 component subunit beta: bkdA2.
[Dihydrolipoyllysine-residue (2-methylpropanoyl)transferase] S-(2-methylbutanoyl)dihydrolipoyllysine => (S)-2-Methylbutanoyl-CoA + Enzyme N6-(dihydrolipoyl)lysine. (S)-2-Methylbutanoyl-CoA + Enzyme N6-(dihydrolipoyl)lysine <=> CoA + [Dihydrolipoyllysine-residue (2-methylpropanoyl)transferase] S-(2-methylbutanoyl)dihydrolipoyllysine (R03174, EC 2.3.1.168). Catalysed by 2-oxoisovalerate dehydrogenase E2 component (dihydrolipoyl transacylase): bkdB.
Acetyl-CoA <=> Acetoacetyl-CoA. 2 Acetyl-CoA <=> CoA + Acetoacetyl-CoA (R00238, EC 2.3.1.9). Catalysed by acetyl-CoA C-acetyltransferase: atoB (LMM7_1501).
Acetyl-CoA + Acetoacetyl-CoA => (S)-3-Hydroxy-3-methylglutaryl-CoA. (S)-3-Hydroxy-3-methylglutaryl-CoA + CoA <=> Acetyl-CoA + H2O + Acetoacetyl-CoA (R01978, EC 2.3.3.10). Catalysed by hydroxymethylglutaryl-CoA synthase: mvaS (LMM7_1502).
[Dihydrolipoyllysine-residue (2-methylpropanoyl)transferase] S-(2-methylpropanoyl)dihydrolipoyllysine => 2-Methylpropanoyl-CoA + Enzyme N6-(dihydrolipoyl)lysine. 2-Methylpropanoyl-CoA + Enzyme N6-(dihydrolipoyl)lysine <=> CoA + [Dihydrolipoyllysine-residue (2-methylpropanoyl)transferase] S-(2-methylpropanoyl)dihydrolipoyllysine (R02662, EC 2.3.1.168). Catalysed by 2-oxoisovalerate dehydrogenase E2 component (dihydrolipoyl transacylase): bkdB.
(S)-3-Hydroxyisobutyrate <=> (S)-Methylmalonate semialdehyde. (S)-3-Hydroxyisobutyrate + NAD+ <=> (S)-Methylmalonate semialdehyde + NADH + H+ (R05066, EC 1.1.1.31). Catalysed by 3-hydroxyisobutyrate dehydrogenase: mmsB (LMM7_1042).
L-Valine <=> 3-Methyl-2-oxobutanoic acid. L-Valine + 2-Oxoglutarate <=> 3-Methyl-2-oxobutanoic acid + L-Glutamate (R01214, EC 2.6.1.42). Catalysed by branched-chain amino acid aminotransferase: ilvE.
2-Methyl-3-oxopropanoate => Propanoyl-CoA. 2-Methyl-3-oxopropanoate + CoA + NAD+ <=> Propanoyl-CoA + CO2 + NADH + H+ (R00922, EC 1.2.1.27). Catalysed by malonate-semialdehyde dehydrogenase (acetylating) / methylmalonate-semialdehyde dehydrogenase: iolA (LMM7_0409).
L-Isoleucine <=> (S)-3-Methyl-2-oxopentanoic acid. L-Isoleucine + 2-Oxoglutarate <=> (S)-3-Methyl-2-oxopentanoic acid + L-Glutamate (R02199, EC 2.6.1.42). Catalysed by branched-chain amino acid aminotransferase: ilvE.
